AGORA2 Bacillus thuringiensis HD 789: Glyoxylate and dicarboxylate metabolism
Organism: Bacillus thuringiensis HD 789
11 reactions and 15 genes.

- (R)-3-hydroxybutanoyl-CoA(4-) + NADP+ ⇌ Acetoacetyl-CoA + H+ + NADPH in the cytosol. (R)-3-Hydroxybutanoyl-CoA:NADP+ oxidoreductase, encoded by BTF1_RS04325. MetaNetX MNXR11014.
- Formate + NAD+ → CO2 + NADH in the cytosol. Formate Dehydrogenase (EC 1.2.1.2), encoded by (BTF1_RS15565 or BTF1_RS00745) or (BTF1_RS15275 or BTF1_RS00740). Rhea 15988; KEGG R00519; MetaNetX MNXR99475.
- Oxidized ferredoxin + 2 L-glutamate ⇌ 2-Oxoglutarate + Reduced ferredoxin + L-glutamine in the cytosol. glu-L[c]:ferredoxin oxidoreductase (transaminating) (EC 1.4.7.1), encoded by 1217737.3.3272_5.peg. MetaNetX MNXR35431.
- CoA + H+ + L-malate ⇌ Acetyl-CoA + glyoxylate + H2O in the cytosol. Glyoxylate synthase, reversible (EC 2.3.3.9), encoded by 1217737.3.677_44.peg. MetaNetX MNXR3388.
- glyoxylate + H2O + NAD+ → 2 H+ + NADH + oxalate(2-) in the cytosol. Glyoxylate Oxidase, encoded by BTF1_RS04170 or BTF1_RS15195. MetaNetX MNXR100304.
- glyoxylate + H+ + NADH → glycolate + NAD+ in the cytosol. Glycolate dehydrogenase (NAD) (EC 1.1.1.26), encoded by (BTF1_RS04810 or BTF1_RS22705) and (BTF1_RS22705 or BTF1_RS04810). MetaNetX MNXR2759.
- glycolate + O2 → glyoxylate + Hydrogen peroxide in the cytosol. Glycolate oxidase (EC 1.1.3.15), encoded by BTF1_RS04225 and unknown gene. Rhea 25314; KEGG R00475; MetaNetX MNXR100338.
- glyoxylate + H+ + NADPH → glycolate + NADP+ in the cytosol. Glycolate Dehydrogenase (NADP) (EC 1.1.1.79), encoded by (BTF1_RS04810 or BTF1_RS22705) and (BTF1_RS04810 or BTF1_RS22705). Rhea 10995; KEGG R00465; MetaNetX MNXR100332.
- 2-phosphonatoglycolate(3-) + H2O → glycolate + phosphate in the cytosol. Phosphoglycolate Phosphatase (EC 3.1.3.18), encoded by BTF1_RS12270 or BTF1_RS08300. MetaNetX MNXR4193.
- 2-Hydroxy-3-oxopropanoate + H+ + NADH → D-glycerate + NAD+ in the cytosol. tartronate semialdehyde reductase irreversible, encoded by BTF1_RS18145.
- 2-Hydroxy-3-oxopropanoate + H+ + NADPH ⇌ D-glycerate + NADP+ in the cytosol. tartronate semialdehyde reductase, NADP (EC 1.1.1.60), encoded by BTF1_RS18145. MetaNetX MNXR6034.

Genes: BTF1_RS04325, BTF1_RS15565, BTF1_RS00745, BTF1_RS15275, BTF1_RS00740, 1217737.3.3272_5.peg, BTF1_RS04170, BTF1_RS15195, 1217737.3.677_44.peg, BTF1_RS04810, BTF1_RS22705, BTF1_RS04225, BTF1_RS12270, BTF1_RS08300, BTF1_RS18145